molybdenum cofactor biosynthesis in an organism or community that the file does not name
Subsystem of bin31.mdl (vicru93/Community-scale-metabolic-modelling-in-AD), a genome-scale metabolic model of an organism or community that the file does not name. It holds 4 reactions and 9 genes.
The model file names no subsystems; reactions are grouped by the subsystem or pathway that their identifiers have in BiGG, VMH, KEGG or MetaCyc, so a group may be only a fragment of its pathway.

reaction | equation | compartment | EC | gene rule | PMID
rxn05619_c0: ATP phosphohydrolase (molybdate-importing) | H2O [cytosol] + ATP [cytosol] + Molybdate [extracellular space] -> ADP [cytosol] + Phosphate [cytosol] + H+ [cytosol] + Molybdate [cytosol] | several | 3.6.3.29 | bin31_IDBA_re-assembly_contigs.fa_assembly.RAST.CDS.30 and bin31_IDBA_re-assembly_contigs.fa_assembly.RAST.CDS.30_mRNA | -
rxn16583_c0: adenylyl-molybdopterin:molybdate molybdate transferase (AMP-forming) | H+ + Molybdate + 5'-O-{[({[(5aR,8R,9aR)-2-amino-4-oxo-6-sulfanyl-7-sulfido-3,5,5a,8,9a,10-hexahydro-4H-pyrano[3,2-g]pteridin-8-yl]methoxy}phosphinato)oxy]phosphinato}adenosine -> H2O + AMP + Mo-molybdopterin | cytosol | 2.10.1.1 | bin31_IDBA_re-assembly_contigs.fa_assembly.RAST.CDS.117 and bin31_IDBA_re-assembly_contigs.fa_assembly.RAST.CDS.28 and bin31_IDBA_re-assembly_contigs.fa_assembly.RAST.CDS.28_mRNA | -
rxn45996_c0: [c0] | H2O + (8S)-3',8-cyclo-7,8-dihydroguanosine 5'-triphosphate <-> PPi + 8-amino-2,12,12-trihydroxy-4,4a,5a,6,9,10,11,11a,12,12a-decahydro-[1,3,2]dioxaphosphinino[4',5':5,6]pyrano[3,2-g]pteridine 2-oxide | cytosol | 4.6.1.17 | bin31_IDBA_re-assembly_contigs.fa_assembly.RAST.CDS.32 and bin31_IDBA_re-assembly_contigs.fa_assembly.RAST.CDS.32_mRNA | -
rxn16574_c0: ATP:molybdopterin adenylyltransferase | ATP + Molybdopterin <-> PPi + 5'-O-{[({[(5aR,8R,9aR)-2-amino-4-oxo-6-sulfanyl-7-sulfido-3,5,5a,8,9a,10-hexahydro-4H-pyrano[3,2-g]pteridin-8-yl]methoxy}phosphinato)oxy]phosphinato}adenosine | cytosol | 2.7.7.75 | bin31_IDBA_re-assembly_contigs.fa_assembly.RAST.CDS.35_mRNA and bin31_IDBA_re-assembly_contigs.fa_assembly.RAST.CDS.35 | -